A KEGG organism pathway
Organism: Chlamydia trachomatis G/11222 (Prokaryotes > Bacteria > Chlamydiota > Chlamydia)
Projected from a reference pathway through KEGG orthologs, so not all of it need apply to this organism.

[Reaction sequence 1]
(1) Pyruvate + Thiamin diphosphate => 2-(alpha-Hydroxyethyl)thiamine diphosphate. Pyruvate + Thiamin diphosphate <=> 2-(alpha-Hydroxyethyl)thiamine diphosphate + CO2 (R00014, EC 1.2.4.1). Catalysed by pyruvate dehydrogenase E1 component subunit alpha: G11222_01255; pyruvate dehydrogenase E1 component subunit beta: G11222_01260.
(2) 2-(alpha-Hydroxyethyl)thiamine diphosphate + Enzyme N6-(lipoyl)lysine <=> [Dihydrolipoyllysine-residue acetyltransferase] S-acetyldihydrolipoyllysine + Thiamin diphosphate (R03270, EC 1.2.4.1). Catalysed by pyruvate dehydrogenase E1 component subunit alpha: G11222_01255; pyruvate dehydrogenase E1 component subunit beta: G11222_01260.
(3) [Dihydrolipoyllysine-residue acetyltransferase] S-acetyldihydrolipoyllysine <=> Acetyl-CoA + Enzyme N6-(dihydrolipoyl)lysine. Acetyl-CoA + Enzyme N6-(dihydrolipoyl)lysine <=> CoA + [Dihydrolipoyllysine-residue acetyltransferase] S-acetyldihydrolipoyllysine (R02569, EC 2.3.1.12). Catalysed by pyruvate dehydrogenase E2 component (dihydrolipoyllysine-residue acetyltransferase): G11222_01265.
Alternative to steps 1-3: Pyruvate => Acetyl-CoA. Pyruvate + CoA + NAD+ <=> Acetyl-CoA + CO2 + NADH + H+ (R00209, EC 1.2.1.104). Catalysed by pyruvate dehydrogenase E1 component subunit alpha: G11222_01255; pyruvate dehydrogenase E1 component subunit beta: G11222_01260; dihydrolipoyl dehydrogenase: G11222_02935; pyruvate dehydrogenase E2 component (dihydrolipoyllysine-residue acetyltransferase): G11222_01265.
(4) Enzyme N6-(dihydrolipoyl)lysine <=> Enzyme N6-(lipoyl)lysine. Enzyme N6-(dihydrolipoyl)lysine + NAD+ <=> Enzyme N6-(lipoyl)lysine + NADH + H+ (R07618, EC 1.8.1.4). Catalysed by dihydrolipoyl dehydrogenase: G11222_02935.

[Reaction sequence 2]
(1) 2-Oxoglutarate + Enzyme N6-(lipoyl)lysine => [Dihydrolipoyllysine-residue succinyltransferase] S-succinyldihydrolipoyllysine. 2-Oxoglutarate + Thiamin diphosphate <=> 3-Carboxy-1-hydroxypropyl-ThPP + CO2 (R00621, EC 1.2.4.2). Catalysed by 2-oxoglutarate dehydrogenase E1 component: sucA (G11222_00285). Then: 3-Carboxy-1-hydroxypropyl-ThPP + Enzyme N6-(lipoyl)lysine <=> [Dihydrolipoyllysine-residue succinyltransferase] S-succinyldihydrolipoyllysine + Thiamin diphosphate (R03316, EC 1.2.4.2). Catalysed by 2-oxoglutarate dehydrogenase E1 component: sucA. Alternatively: 2-Oxoglutarate + Enzyme N6-(lipoyl)lysine <=> [Dihydrolipoyllysine-residue succinyltransferase] S-succinyldihydrolipoyllysine + CO2 (R01700, EC 1.2.4.2). Catalysed by 2-oxoglutarate dehydrogenase E1 component: sucA.
(2) [Dihydrolipoyllysine-residue succinyltransferase] S-succinyldihydrolipoyllysine <=> Succinyl-CoA + Enzyme N6-(dihydrolipoyl)lysine. Succinyl-CoA + Enzyme N6-(dihydrolipoyl)lysine <=> CoA + [Dihydrolipoyllysine-residue succinyltransferase] S-succinyldihydrolipoyllysine (R02570, EC 2.3.1.61). Catalysed by 2-oxoglutarate dehydrogenase E2 component (dihydrolipoamide succinyltransferase): G11222_00290, G11222_02065.
(3) Enzyme N6-(dihydrolipoyl)lysine <=> Enzyme N6-(lipoyl)lysine. Reaction R07618 (G11222_02935), as in step 4 of reaction sequence 1.
(4) Succinyl-CoA <=> Succinate. ATP + Succinate + CoA <=> ADP + Orthophosphate + Succinyl-CoA (R00405, EC 6.2.1.5). Catalysed by succinyl-CoA synthetase alpha subunit: G11222_04400; succinyl-CoA synthetase beta subunit: sucC (G11222_04395).
(5) Succinate <=> Fumarate. Quinone + Succinate <=> Hydroquinone + Fumarate (R02164, EC 1.3.5.1). Catalysed by succinate dehydrogenase iron-sulfur subunit: sdhB (G11222_03115); succinate dehydrogenase cytochrome b subunit: G11222_03130.
(6) Fumarate <=> (S)-Malate. (S)-Malate <=> Fumarate + H2O (R01082, EC 4.2.1.2). Catalysed by fumarate hydratase, class II: fumC (G11222_04585).
(7) (S)-Malate <=> Oxaloacetate. (S)-Malate + NAD+ <=> Oxaloacetate + NADH + H+ (R00342, EC 1.1.1.37). Catalysed by malate dehydrogenase: G11222_01945.

[Further reactions]
Oxaloacetate => Phosphoenolpyruvate. GTP + Oxaloacetate <=> GDP + Phosphoenolpyruvate + CO2 (R00431, EC 4.1.1.32). Catalysed by phosphoenolpyruvate carboxykinase (GTP): G11222_03780.
Oxaloacetate => Phosphoenolpyruvate. ITP + Oxaloacetate <=> IDP + Phosphoenolpyruvate + CO2 (R00726, EC 4.1.1.32). Catalysed by phosphoenolpyruvate carboxykinase (GTP): G11222_03780.

[Compounds on the reference map, across all species]
Pyruvate; Acetyl-CoA; 2-Oxoglutarate; Oxaloacetate; Succinate; Thiamin diphosphate; Phosphoenolpyruvate; Succinyl-CoA; Fumarate; (S)-Malate; Citrate; Isocitrate; cis-Aconitate; 2-(alpha-Hydroxyethyl)thiamine diphosphate; Oxalosuccinate; 3-Carboxy-1-hydroxypropyl-ThPP; Enzyme N6-(lipoyl)lysine; Enzyme N6-(dihydrolipoyl)lysine; [Dihydrolipoyllysine-residue succinyltransferase] S-succinyldihydrolipoyllysine; [Dihydrolipoyllysine-residue acetyltransferase] S-acetyldihydrolipoyllysine

Name of this pathway: Citrate cycle (TCA cycle) - Chlamydia trachomatis G/11222
KEGG pathway ctq00020
Class: Metabolism > Carbohydrate metabolism

The citrate cycle (TCA cycle, Krebs cycle) is an important aerobic pathway for the final steps of the oxidation of carbohydrates and fatty acids. The cycle starts with acetyl-CoA, the activated form of acetate, derived from glycolysis and pyruvate oxidation for carbohydrates and from beta oxidation of fatty acids. The two-carbon acetyl group in acetyl-CoA is transferred to the four-carbon compound of oxaloacetate to form the six-carbon compound of citrate. In a series of reactions two carbons in citrate are oxidized to CO2 and the reaction pathway supplies NADH for use in the oxidative phosphorylation and other metabolic processes. The pathway also supplies important precursor metabolites including 2-oxoglutarate. At the end of the cycle the remaining four-carbon part is transformed back to oxaloacetate. According to the genome sequence data, many organisms seem to lack genes for the full cycle, but contain genes for specific segments.

[Modules complete in this genome]
Pyruvate oxidation, pyruvate => acetyl-CoA (M00307)

[Related pathways]
Glycolysis / Gluconeogenesis; Fatty acid biosynthesis; Oxidative phosphorylation; Alanine, aspartate and glutamate metabolism; Valine, leucine and isoleucine degradation; D-Amino acid metabolism; Glyoxylate and dicarboxylate metabolism
